Gut microbiome atlas model msp_0312: Peptidoglycan biosynthesis
Organism: Firmicutes bacterium CAG:110 (metagenomic species pangenome msp_0312)
8 reactions.
The model file names no subsystems; reactions are grouped by the subsystem or pathway that their identifiers have in BiGG, VMH, KEGG or MetaCyc, so a group may be only a fragment of its pathway.

1. UDP-N-acetylmuramoyl-L-alanyl-D-glutamyl-L-lysine:alanyl-D-alanine, EC 6.3.2.10
   ATP + Ala-Ala + UDP-N-acetylmuramoyl-L-alanyl-D-glutamyl-L-lysine → ADP + Phosphate + H+ + UDP-N-acetylmuramoyl-L-alanyl-D-glutamyl-L-lysyl-D-alanyl-D-alanine  (cytosol)

2. UDP-N-acetylmuramoyl-L-alanyl-D-glutamyl-L-lysine:alanyl-D-alanine, EC 6.3.2.10
   ATP + Ala-Ala + UDP-N-acetylmuramoyl-L-alanyl-gamma-D-glutamyl-L-lysine → ADP + Phosphate + H+ + UDPMurAc(oyl-L-Ala-D-gamma-Glu-L-Lys-D-Ala-D-Ala)  (cytosol)

3. UDPMurAc(oyl-L-Ala-D-gamma-Glu-L-Lys-D-Ala-D-Ala):undecaprenyl-, EC 2.7.8.13
   Undecaprenylphosphate + UDPMurAc(oyl-L-Ala-D-gamma-Glu-L-Lys-D-Ala-D-Ala) ⇌ UMP + MurAc(oyl-L-Ala-D-gamma-Glu-L-Lys-D-Ala-D-Ala)-diphospho- undecaprenol  (cytosol)

4. UDPMurAc(oyl-L-Ala-D-gamma-Glu-L-Lys-D-Ala-D-Ala):undecaprenyl-, EC 2.7.8.13
   Undecaprenylphosphate + UDP-N-acetylmuramoyl-L-alanyl-D-glutamyl-6-carboxy-L-lysyl-D-alanyl- D-alanine ⇌ UMP + Undecaprenyl-diphospho-N-acetylmuramoyl-L-alanyl-D-glutamyl-meso-2-6-diaminopimeloyl-D-alanyl-D-alanine  (cytosol)

5. UDP-N-acetylglucosamine-N-acetylmuramyl-(pentapeptide)pyrophosphoryl-undecaprenol N-acetylglucosamine transferase, EC 2.4.1.227
   UDP-N-acetylglucosamine + Undecaprenyl-diphospho-N-acetylmuramoyl-L-alanyl-D-glutamyl-meso-2-6-diaminopimeloyl-D-alanyl-D-alanine ⇌ UDP + Undecaprenyl-diphospho-N-acetylmuramoyl--N-acetylglucosamine-L-ala-D-glu-meso-2-6-diaminopimeloyl-D-ala-D-ala  (cytosol)

6. UDP-N-acetylglucosamine-N-acetylmuramyl-(pentapeptide)pyrophosphoryl-undecaprenol N-acetylglucosamine transferase, EC 2.4.1.227
   UDP-N-acetylglucosamine + MurAc(oyl-L-Ala-D-gamma-Glu-L-Lys-D-Ala-D-Ala)-diphospho- undecaprenol ⇌ UDP + Undecaprenyl-diphospho-N-acetylmuramoyl-(N-acetylglucosamine)-L-alanyl-gamma-D-glutamyl-L-lysyl-D-alanyl-D-alanine  (cytosol)

7. Undecaprenyl-diphospho-N-acetylmuramoyl-(N-acetylglucosamine)-, EC 6.3.1.2
   ATP + NH3 + Undecaprenyl-diphospho-N-acetylmuramoyl-(N-acetylglucosamine)-L-alanyl-gamma-D-glutamyl-L-lysyl-D-alanyl-D-alanine → ADP + Phosphate + H+ + Undecaprenyl-diphospho-N-acetylmuramoyl-(N-acetylglucosamine)-L-alanyl-D-isoglutaminyl-L-lysyl-D-alanyl-D-alanine  (cytosol)

8. Undecaprenyl-diphosphate phosphohydrolase, EC 3.6.1.27
   H2O + Bactoprenyl diphosphate → Phosphate + H+ + Undecaprenylphosphate  (cytosol)